One subsystem of Alcanivorax-pacificus (paromita98/RECONSTRUCTION-OF-GENOME-SCALE-METABOLIC-MODEL), a genome-scale metabolic model of Isoalcanivorax pacificus: 41 reactions and 9 genes.

- H2O + NADP + 2,5-Dioxopentanoate <-> 2 H+ + 2-Oxoglutarate + NADPH in the cytosol. 2,5-dioxopentanoate:NADP+ 5-oxidoreductase (EC 1.2.1.3, 1.1.1.70), encoded by NZ_CP004387_1_122227_120842 or NZ_CP004387_1_1313440_1312046 or NZ_CP004387_1_1556292_1557737 or NZ_CP004387_1_1605592_1607118 or NZ_CP004387_1_2084304_2082997 or NZ_CP004387_1_2840648_2839215 or NZ_CP004387_1_773321_771885. KEGG R00264; MetaNetX MNXR106443.
- NAD + Ethanol <-> H+ + NADH + Acetaldehyde in the cytosol. Ethanol:NAD+ oxidoreductase (EC 1.1.1.1), no gene assigned. KEGG R00754; MetaNetX MNXR95725.
- H2O + NAD + Acetaldehyde -> 2 H+ + NADH + Acetate in the cytosol. Acetaldehyde:NAD+ oxidoreductase (EC 1.2.1.5), encoded by NZ_CP004387_1_122227_120842 or NZ_CP004387_1_1313440_1312046 or NZ_CP004387_1_1556280_1557737 or NZ_CP004387_1_1605592_1607118 or NZ_CP004387_1_2084304_2082997 or NZ_CP004387_1_773321_771885. KEGG R00710; MetaNetX MNXR95749.
- 2 H+ + NADH + beta-Alanine <-> H2O + NAD + 3-Aminopropanal in the cytosol. 3-aminopropanal:NAD+ oxidoreductase (EC 1.2.1.5), encoded by NZ_CP004387_1_122227_120842 or NZ_CP004387_1_1313440_1312046 or NZ_CP004387_1_1556280_1557737 or NZ_CP004387_1_1605592_1607118 or NZ_CP004387_1_2084304_2082997 or NZ_CP004387_1_773321_771885. KEGG R00904; MetaNetX MNXR95748.
- NAD + Glycerol <-> H+ + NADH + D-Glyceraldehyde in the cytosol. Glycerol:NAD+ oxidoreductase (EC 1.1.1.1), no gene assigned. KEGG R01036; MetaNetX MNXR95709.
- H2O + NAD + D-Glyceraldehyde -> 2 H+ + NADH + Glycerate in the cytosol. D-Glyceraldehyde:NAD+ oxidoreductase (EC 1.2.1.3, 1.1.1.70), encoded by NZ_CP004387_1_122227_120842 or NZ_CP004387_1_1313440_1312046 or NZ_CP004387_1_1556292_1557737 or NZ_CP004387_1_1605592_1607118 or NZ_CP004387_1_2084304_2082997 or NZ_CP004387_1_773321_771885. KEGG R01752; MetaNetX MNXR100310.
- H2O + NADP + 4-Aminobutanal -> 2 H+ + NADPH + GABA in the cytosol. 4-Aminobutyraldehyde:NAD+ oxidoreductase (EC 1.2.1.3, 1.1.1.70), encoded by NZ_CP004387_1_122227_120842 or NZ_CP004387_1_1313440_1312046 or NZ_CP004387_1_1556292_1557737 or NZ_CP004387_1_1605592_1607118 or NZ_CP004387_1_2084304_2082997 or NZ_CP004387_1_773321_771885. KEGG R01986; MetaNetX MNXR94991.
- NAD + Retinol <-> H+ + Retinal + NADH in the cytosol. Retinol:NAD+ oxidoreductase (EC 1.1.1.1), no gene assigned. KEGG R02124; MetaNetX MNXR103439.
- H2O + O2 + Tryptamine -> NH3 + H2O2 + Indoleacetaldehyde in the cytosol. Tryptamine:oxygen oxidoreductase(deaminating)(flavin-containing) (EC 1.4.3.22), no gene assigned. KEGG R02173; MetaNetX MNXR104952.
- H2O + NAD + Indoleacetaldehyde <-> 2 H+ + NADH + Indoleacetate in the cytosol. Indole-3-acetaldehyde:NAD+ oxidoreductase (EC 1.2.1.3, 1.1.1.70), encoded by NZ_CP004387_1_122227_120842 or NZ_CP004387_1_1313440_1312046 or NZ_CP004387_1_1556292_1557737 or NZ_CP004387_1_1605592_1607118 or NZ_CP004387_1_2084304_2082997 or NZ_CP004387_1_773321_771885. KEGG R02678; MetaNetX MNXR95744.
- H+ + NADH + Propanal <-> NAD + Optal in the cytosol. Propane-1,3-diol:NAD+ 1-oxidoreductase (EC 1.1.1.1), no gene assigned. KEGG R02377; MetaNetX MNXR95727.
- H2O + NAD + 4-Aminobutanal -> 2 H+ + NADH + GABA in the cytosol. 4-aminobutanal:NAD+ 1-oxidoreductase (EC 1.2.1.3, 1.1.1.70), encoded by NZ_CP004387_1_122227_120842 or NZ_CP004387_1_1313440_1312046 or NZ_CP004387_1_1556292_1557737 or NZ_CP004387_1_1605592_1607118 or NZ_CP004387_1_2084304_2082997 or NZ_CP004387_1_773321_771885. KEGG R02549; MetaNetX MNXR95191.
- NAD + 2-phenylethanol <-> H+ + NADH + alpha-Tolualdehyde in the cytosol. Phenylethylalcohol:NAD+ oxidoreductase (EC 1.1.1.1), no gene assigned. KEGG R02611; MetaNetX MNXR95722.
- H2O + NAD + 2-Propyn-1-al <-> 2 H+ + NADH + Propynoate in the cytosol. 2-Propyn-1-al:NAD+ oxidoreductase (EC 1.2.1.3, 1.1.1.70), encoded by NZ_CP004387_1_122227_120842 or NZ_CP004387_1_1313440_1312046 or NZ_CP004387_1_1556292_1557737 or NZ_CP004387_1_1605592_1607118 or NZ_CP004387_1_2084304_2082997 or NZ_CP004387_1_773321_771885. KEGG R02940; MetaNetX MNXR107839.
- 2 H2O + NAD + Glucurone -> 3 H+ + NADH + D-Glucarate in the cytosol. D-Glucuronolactone:NAD+ oxidoreductase (EC 1.2.1.3, 1.1.1.70), encoded by NZ_CP004387_1_122227_120842 or NZ_CP004387_1_1313440_1312046 or NZ_CP004387_1_1556292_1557737 or NZ_CP004387_1_1605592_1607118 or NZ_CP004387_1_2084304_2082997 or NZ_CP004387_1_773321_771885. KEGG R02957; MetaNetX MNXR95753.
- H2O + NAD + 4-Trimethylammoniobutanal <-> 2 H+ + NADH + gamma-butyrobetaine in the cytosol. 4-Trimethylammoniobutanal:NAD+ 1-oxidoreductase (EC 1.2.1.47), encoded by NZ_CP004387_1_122227_120842 or NZ_CP004387_1_1313383_1312028 or NZ_CP004387_1_1556292_1557737 or NZ_CP004387_1_1605592_1607118 or NZ_CP004387_1_2084304_2082997 or NZ_CP004387_1_2840648_2839215 or NZ_CP004387_1_773321_771885. KEGG R03283; MetaNetX MNXR108074.
- H2O + NAD + Protocatechuatealdehyde <-> 2 H+ + NADH + Homoprotocatechuate in the cytosol. 3,4-Dihydroxyphenylacetaldehyde:NAD+ oxidoreductase (EC 1.2.1.5), encoded by NZ_CP004387_1_122227_120842 or NZ_CP004387_1_1313440_1312046 or NZ_CP004387_1_1556280_1557737 or NZ_CP004387_1_1605592_1607118 or NZ_CP004387_1_2084304_2082997 or NZ_CP004387_1_773321_771885. KEGG R03300; MetaNetX MNXR94831.
- H2O + NAD + 3-Oxo-2-methylpropanoate <-> 2 H+ + NADH + Methylmalonate in the cytosol. (S)-Methylmalonate semialdehyde:NAD+ oxidoreductase (EC 1.2.1.3, 1.1.1.70), encoded by NZ_CP004387_1_122227_120842 or NZ_CP004387_1_1313440_1312046 or NZ_CP004387_1_1556292_1557737 or NZ_CP004387_1_1605592_1607118 or NZ_CP004387_1_2084304_2082997 or NZ_CP004387_1_773321_771885.
- H2O + NAD + Imidazole acetaldehyde <-> 2 H+ + NADH + 4-Imidazoleacetate in the cytosol. Imidazole acetaldehyde:NAD+ oxidoreductase (EC 1.2.1.3, 1.1.1.70), encoded by NZ_CP004387_1_122227_120842 or NZ_CP004387_1_1313440_1312046 or NZ_CP004387_1_1556292_1557737 or NZ_CP004387_1_1605592_1607118 or NZ_CP004387_1_2084304_2082997 or NZ_CP004387_1_773321_771885. KEGG R04065; MetaNetX MNXR95745.
- NAD + Tyrosol <-> H+ + NADH + 4-Hydroxyphenylacetaldehyde in the cytosol. 4-Hydroxyphenylethanol:NAD+ oxidoreductase (EC 1.1.1.1), no gene assigned. KEGG R04304; MetaNetX MNXR108795.
- NAD + 5beta-Cholestane-3alpha,7alpha,26-triol <-> H+ + NADH + 3alpha,7alpha-Dihydroxy-5beta-cholestan-26-al in the cytosol. rxn03282 (EC 1.1.1.1), no gene assigned. KEGG R04805; MetaNetX MNXR109129.
- H2O + NAD + 3alpha,7alpha-Dihydroxy-5beta-cholestan-26-al <-> 2 H+ + NADH + 3alpha,7alpha-Dihydroxy-5beta-cholestanate in the cytosol. 3alpha,7alpha-Dihydroxy-5beta-cholestan-26-al:NAD+ oxidoreductase (EC 1.2.1.3, 1.1.1.70), encoded by NZ_CP004387_1_122227_120842 or NZ_CP004387_1_1313440_1312046 or NZ_CP004387_1_1556292_1557737 or NZ_CP004387_1_1605592_1607118 or NZ_CP004387_1_2084304_2082997 or NZ_CP004387_1_773321_771885. KEGG R04506; MetaNetX MNXR108934.
- NAD + 3,4-Dihydroxyphenylethyleneglycol <-> H+ + NADH + 3,4-Dihydroxymandelaldehyde in the cytosol. 3,4-Dihydroxyphenylethyleneglycol:NAD+ oxidoreductase (EC 1.1.1.1), no gene assigned. KEGG R04880; MetaNetX MNXR94833.
- H2O + NAD + 3,4-Dihydroxymandelaldehyde <-> 2 H+ + NADH + Dihydroxymandelic acid in the cytosol. 3,4-Dihydroxymandelaldehyde:NAD+ oxidoreductase (EC 1.2.1.5), encoded by NZ_CP004387_1_122227_120842 or NZ_CP004387_1_1313440_1312046 or NZ_CP004387_1_1556280_1557737 or NZ_CP004387_1_1605592_1607118 or NZ_CP004387_1_2084304_2082997 or NZ_CP004387_1_773321_771885. KEGG R04882; MetaNetX MNXR109188.
- H2O + NAD + 3-Methoxy-4-hydroxyphenylglycolaldehyde <-> 2 H+ + NADH + Vanillylmandelic acid in the cytosol. 3-Methoxy-4-hydroxyphenylglycolaldehyde:NAD+ oxidoreductase (EC 1.2.1.5), encoded by NZ_CP004387_1_122227_120842 or NZ_CP004387_1_1313440_1312046 or NZ_CP004387_1_1556280_1557737 or NZ_CP004387_1_1605592_1607118 or NZ_CP004387_1_2084304_2082997 or NZ_CP004387_1_773321_771885. KEGG R04891; MetaNetX MNXR109196.
- H2O + NAD + 5-Hydroxyindoleacetaldehyde <-> 2 H+ + NADH + 5-Hydroxyindoleacetate in the cytosol. 5-Hydroxyindoleacetaldehyde:NAD+ oxidoreductase (EC 1.2.1.3, 1.1.1.70), encoded by NZ_CP004387_1_122227_120842 or NZ_CP004387_1_1313440_1312046 or NZ_CP004387_1_1556292_1557737 or NZ_CP004387_1_1605592_1607118 or NZ_CP004387_1_2084304_2082997 or NZ_CP004387_1_773321_771885. KEGG R04903; MetaNetX MNXR109205.
- H2O + NAD + N4-Acetylaminobutanal <-> 2 H+ + NADH + 4-Acetamidobutanoate in the cytosol. N4-Acetylaminobutanal:NAD+ oxidoreductase (EC 1.2.1.3, 1.1.1.70), encoded by NZ_CP004387_1_122227_120842 or NZ_CP004387_1_1313440_1312046 or NZ_CP004387_1_1556292_1557737 or NZ_CP004387_1_1605592_1607118 or NZ_CP004387_1_2084304_2082997 or NZ_CP004387_1_773321_771885. KEGG R05050; MetaNetX MNXR101805.
- H2O + NAD + 2-Chloroethanal <-> 2 H+ + NADH + Chloroacetic acid in the cytosol. Chloroacetaldehyde:NAD+ oxidoreductase (EC 1.2.1.3, 1.1.1.70), encoded by NZ_CP004387_1_122227_120842 or NZ_CP004387_1_1313440_1312046 or NZ_CP004387_1_1556292_1557737 or NZ_CP004387_1_1605592_1607118 or NZ_CP004387_1_2084304_2082997 or NZ_CP004387_1_773321_771885. KEGG R05286; MetaNetX MNXR109457.
- NAD + Isoamyl alcohol <-> H+ + NADH + 3-Methylbutanal in the cytosol. 3-Methylbutanol:NAD(P) oxidoreductase (EC 1.1.1.1), no gene assigned. MetaNetX MNXR95720.
- H2O + NAD + Perillaldehyde <-> 2 H+ + NADH + Perillic acid in the cytosol. Aldehyde:NAD+ oxidoreductase (EC 1.2.1.3, 1.1.1.70), encoded by NZ_CP004387_1_122227_120842 or NZ_CP004387_1_1313440_1312046 or NZ_CP004387_1_1556292_1557737 or NZ_CP004387_1_1605592_1607118 or NZ_CP004387_1_2084304_2082997 or NZ_CP004387_1_773321_771885. KEGG R06366; MetaNetX MNXR110183.
- NAD + 1-Naphthalenemethanol <-> H+ + NADH + 1-Naphthaldehyde in the cytosol. 1-hydroxymethylnaphthalene:NAD+ oxidoreductase (EC 1.1.1.1), no gene assigned. KEGG R06917; MetaNetX MNXR110642.
- NAD + (2-Naphthyl)methanol <-> H+ + NADH + 2-Naphthaldehyde in the cytosol. (2-naphthyl)methanol:NAD+ oxidoreductase (EC 1.1.1.1), no gene assigned. KEGG R06927; MetaNetX MNXR110652.
- H+ + NADH + Chloral hydrate -> H2O + NAD + Trichloroethanol in the cytosol. Trichloroethanol:NAD+ oxidoreductase (EC 1.1.1.1), no gene assigned. KEGG R07105; MetaNetX MNXR110813.
- H2O + NAD + octanal <-> 2 H+ + NADH + octanoate in the cytosol. 1-octanal dehydrogenase (NAD+) (EC 1.2.1.3, 1.1.1.70), encoded by NZ_CP004387_1_122227_120842 or NZ_CP004387_1_1313440_1312046 or NZ_CP004387_1_1556292_1557737 or NZ_CP004387_1_1605592_1607118 or NZ_CP004387_1_2084304_2082997 or NZ_CP004387_1_773321_771885. MetaNetX MNXR95760.
- H2O + NAD + 1-Octanal <-> 2 H+ + NADH + octanoate in the cytosol. fatty aldehyde dehydrogenase (EC 1.2.1.3, 1.1.1.70), encoded by NZ_CP004387_1_122227_120842 or NZ_CP004387_1_1313440_1312046 or NZ_CP004387_1_1556292_1557737 or NZ_CP004387_1_1605592_1607118 or NZ_CP004387_1_2084304_2082997 or NZ_CP004387_1_773321_771885.
- H+ + NADH + Aldophosphamide <-> NAD + Alcophosphamide in the cytosol. alcophosphamide:NAD+ oxidoreductase (EC 1.1.1.1), no gene assigned. KEGG R08281; MetaNetX MNXR111836.
- NAD + 2-Phenyl-1,3-propanediol monocarbamate <-> H+ + NADH + 3-Carbamoyl-2-phenylpropionaldehyde in the cytosol. 2-phenyl-1,3-propanediol monocarbamate:NAD+ oxidoreductase (EC 1.1.1.1), no gene assigned. KEGG R08306; MetaNetX MNXR111858.
- NAD + 4-Hydroxy-5-phenyltetrahydro-1,3-oxazin-2-one <-> H+ + NADH + 5-Phenyl-1,3-oxazinane-2,4-dione in the cytosol. 4-hydroxy-5-phenyltetrahydro-1,3-oxazin-2-one:NAD+ oxidoreductase (EC 1.1.1.1), no gene assigned. KEGG R08310; MetaNetX MNXR111862.
- NAD + trans-3-Chloro-2-propene-1-ol <-> H+ + NADH + 3-Chloroallyl aldehyde in the cytosol. trans-3-Chloro-2-propene-1-ol:NAD+ oxidoreductase (EC 1.1.1.1), no gene assigned. KEGG R05233; MetaNetX MNXR109409.
- NAD + cis-3-Chloro-2-propene-1-ol <-> H+ + NADH + cis-3-Chloroallyl aldehyde in the cytosol. cis-3-Chloro-2-propene-1-ol:NAD+ oxidoreductase (EC 1.1.1.1), no gene assigned. KEGG R05234; MetaNetX MNXR109410.
- H2O + NAD + 3-Butyn-1-al <-> 2 H+ + NADH + 3-Butynoate in the cytosol. 3-Butyn-1-al:NAD+ oxidoreductase (EC 1.2.1.3, 1.1.1.70), encoded by NZ_CP004387_1_122227_120842 or NZ_CP004387_1_1313440_1312046 or NZ_CP004387_1_1556292_1557737 or NZ_CP004387_1_1605592_1607118 or NZ_CP004387_1_2084304_2082997 or NZ_CP004387_1_773321_771885.

Subsystem: serotonin degradation